A KEGG organism pathway
Organism: Paenibacillus polymyxa M1 (Prokaryotes > Bacteria > Bacilli > Paenibacillus)
Derived from the reference map by orthology, which does not show that the pathway is active here.

## Reactions
- 2-Oxo-3-hydroxy-4-phosphobutanoate <=> O-Phospho-4-hydroxy-L-threonine. O-Phospho-4-hydroxy-L-threonine + 2-Oxoglutarate <=> 2-Oxo-3-hydroxy-4-phosphobutanoate + L-Glutamate (R05085, EC 2.6.1.52). Catalysed by phosphoserine aminotransferase: serC (PPM_1392).
- D-Ribose 5-phosphate + D-Glyceraldehyde 3-phosphate + L-Glutamine => Pyridoxal phosphate. D-Ribose 5-phosphate + D-Glyceraldehyde 3-phosphate + L-Glutamine <=> Pyridoxal phosphate + L-Glutamate + 3 H2O + Orthophosphate (R10089, EC 4.3.3.6). Catalysed by pyridoxal 5'-phosphate synthase pdxS subunit: yaaD (PPM_0082); pyridoxal 5'-phosphate synthase pdxT subunit: guaA1 (PPM_0083).
- O-Phospho-4-hydroxy-L-threonine => 4-Hydroxy-L-threonine. O-Phospho-4-hydroxy-L-threonine + H2O <=> 4-Hydroxy-L-threonine + Orthophosphate (R05086, EC 4.2.3.1). Catalysed by threonine synthase: thrC (PPM_3664).
- Pyridoxal => Pyridoxal phosphate. ATP + Pyridoxal <=> ADP + Pyridoxal phosphate (R00174, EC 2.7.1.35). Catalysed by pyridoxine kinase: thiD3 (PPM_4336).
- Pyridoxine => Pyridoxine phosphate. ATP + Pyridoxine <=> ADP + Pyridoxine phosphate (R01909, EC 2.7.1.35). Catalysed by pyridoxine kinase: thiD3.
- Pyridoxamine => Pyridoxamine phosphate. ATP + Pyridoxamine <=> ADP + Pyridoxamine phosphate (R02493, EC 2.7.1.35). Catalysed by pyridoxine kinase: thiD3.

This pathway is Vitamin B6 metabolism - Paenibacillus polymyxa M1.
KEGG pathway ppo00750
Class: Metabolism > Metabolism of cofactors and vitamins

## Modules complete in this genome
- Pyridoxal phosphate biosynthesis, R5P + glyceraldehyde-3P + glutamine => pyridoxal-P (M00916)
